Bacteroides thetaiotaomicron VPI-5482 (ModelSEED/ProjectNotebooks): Valine, leucine and isoleucine degradation
Organism: Bacteroides thetaiotaomicron
3 reactions.
The model file names no subsystems; reactions are grouped by the subsystem or pathway that their identifiers have in BiGG, VMH, KEGG or MetaCyc, so a group may be only a fragment of its pathway.

1. 2-oxoisovalerate dehydrogenase (acylating; 4-methyl-2-oxopentaoate) (OIVD1r_c0), EC 1.2.1, 1.2.1.25
   NAD + CoA + 4MOP <-> NADH + Isovaleryl-CoA + CO2  (cytosol)

2. 2-oxoisovalerate dehydrogenase (acylating; 3-methyl-2-oxobutanoate) (OIVD2_c0), EC 1.2.1.25
   3-Methyl-2-oxobutanoate + NAD + CoA <-> Isobutyryl-CoA + NADH + CO2  (cytosol)

3. 2-oxoisovalerate dehydrogenase (acylating; 3-methyl-2-oxopentanoate) (OIVD3_c0), EC 1.2.1, 1.2.1.25
   3MOP + NAD + CoA <-> 2-Methylbutyryl-CoA + NADH + CO2  (cytosol)